One subsystem of AGORA2 Bacillus cereus HuB4 4, a genome-scale metabolic model of Bacillus cereus HuB4 4, version 2.01: 5 reactions and 6 genes.

- GTP + Water => 7,8-dihydroneopterin 3-triphosphate(4-) + Formate + proton in the cytosol. GTP Cyclohydrolase I (EC 3.5.4.16), encoded by 1053211.3.1577_1.peg.
- 7,8-dihydroneopterin 3-triphosphate(4-) => 6-pyruvoyl-5,6,7,8-tetrahydropterin + triphosphate(5-) in the cytosol. 6-Pyruvoyltetrahydropterin Synthase (EC 4.2.3.12), encoded by WP_000368414.1.
- 4a-hydroxytetrahydrobiopterin => 6,7-dihydrobiopterin + Water in the cytosol. Tetrahydrobiopterin-4A-Carbinolamine Dehydratase, encoded by WP_000979537.1 or IGM_RS23825.
- 6,7-dihydrobiopterin + proton + Nicotinamide adenine dinucleotide - reduced => Nicotinamide adenine dinucleotide + 5,6,7,8-tetrahydrobiopterin in the cytosol. 6, 7-Dihydropteridine Reductase (EC 1.5.1.34), encoded by IGM_RS18265 or IGM_RS16880.
- 6,7-dihydrobiopterin + proton + Nicotinamide adenine dinucleotide phosphate - reduced => Nicotinamide adenine dinucleotide phosphate + 5,6,7,8-tetrahydrobiopterin in the cytosol. NADPH:6, 7-Dihydropteridine Oxidoreductase Ec:1.5.1.34, encoded by IGM_RS18265 or IGM_RS16880.

Genes: IGM_RS18265, IGM_RS16880, 1053211.3.1577_1.peg, WP_000368414.1, WP_000979537.1, IGM_RS23825

Subsystem: Tetrahydrobiopterin metabolism